Glycolysis / Gluconeogenesis in an organism or community that the file does not name
Subsystem of ECOR38_model (tsuruubi/ECORMA), a genome-scale metabolic model of an organism or community that the file does not name. It holds 22 reactions and 44 genes.
The model file names no subsystems; reactions are grouped by the subsystem or pathway that their identifiers have in BiGG, VMH, KEGG or MetaCyc, so a group may be only a fragment of its pathway.

1. Enolase (ENO), EC 4.2.1.11
   D-Glycerate 2-phosphate <=> H2O + Phosphoenolpyruvate  (cytosol)
   Genes: ECOR38_cds_3138
   Rhea 10164, 10165; KEGG R00658; MetaNetX MNXR97932

2. Pyruvate kinase (PYK), EC 2.7.1.40
   ADP + H+ + Phosphoenolpyruvate => ATP + Pyruvate  (cytosol)
   Genes: ECOR38_cds_0162 or ECOR38_cds_0353 or ECOR38_cds_0479
   Rhea 18157, 18158; KEGG R00200; MetaNetX MNXR103371

3. Pyruvate dehydrogenase (PDH), EC 1.2.1.51, 1.2.4.1, 1.8.1.4, 2.3.1.12
   CoA + NAD+ + Pyruvate => Acetyl-CoA + CO2 + NADH  (cytosol)
   Genes: (ECOR38_cds_1425 and ECOR38_cds_1427) or (ECOR38_cds_1425 and ECOR38_cds_1426 and ECOR38_cds_1427)
   Rhea 28042, 28043; KEGG R00209; MetaNetX MNXR102425

4. Phosphoenolpyruvate synthase (PPS), EC 2.7.9.2
   ATP + H2O + Pyruvate => AMP + 2 H+ + Phosphoenolpyruvate + Phosphate  (cytosol)
   Genes: ECOR38_cds_0322
   Rhea 11364, 11365; KEGG R00199; MetaNetX MNXR103140

5. Glucose-1-phosphatase (G1PP), EC 3.1.3.10
   D-Glucose 1-phosphate + H2O => D-Glucose + Phosphate  (cytosol)
   Genes: ECOR38_cds_2156 or ECOR38_cds_2536 or ECOR38_cds_3017
   Rhea 19933, 19934; KEGG R00304; MetaNetX MNXR99844

6. Aldose 1-epimerase (glucose) (GALM1)
   D-Glucose (glc__bD_c) <=> D-Glucose (glc__D_c)  (cytosol)
   Genes: ECOR38_cds_2162
   MetaNetX MNXR138465

7. Hexokinase (D-glucose:ATP) (HEX1), EC 2.7.1.1, 2.7.1.2
   ATP + D-Glucose => ADP + D-Glucose 6-phosphate + H+  (cytosol)
   Genes: ECOR38_cds_0737 or ECOR38_cds_2811 or ECOR38_cds_3681 or ECOR38_cds_3951
   Rhea 17825, 17826; KEGG R00299; MetaNetX MNXR100612

8. Glucose-6-phosphate phosphatase (G6PP), EC 3.1.3.58, 3.1.3.9
   D-Glucose 6-phosphate + H2O => D-Glucose + Phosphate  (cytosol)
   Genes: ECOR38_cds_2227 or ECOR38_cds_2536 or ECOR38_cds_3011
   Rhea 16689, 16690; KEGG R00303; MetaNetX MNXR99912

9. Glucose-6-phosphate isomerase (PGI), EC 5.3.1.9
   D-Glucose 6-phosphate <=> D-Fructose 6-phosphate  (cytosol)
   Genes: ECOR38_cds_1705
   MetaNetX MNXR102535

10. Fructose 6-phosphate aldolase (F6PA), EC 4.1.2
   D-Fructose 6-phosphate <=> Dihydroxyacetone + Glyceraldehyde 3-phosphate  (cytosol)
   Genes: ECOR38_cds_2082 or ECOR38_cds_2224
   Rhea 28002, 28003; MetaNetX MNXR99075

11. Fructose-bisphosphate aldolase (FBA), EC 4.1.2.13
   D-Fructose 1,6-bisphosphate <=> Dihydroxyacetone phosphate + Glyceraldehyde 3-phosphate  (cytosol)
   Genes: ECOR38_cds_0249 or ECOR38_cds_2349 or ECOR38_cds_3223 or ECOR38_cds_3641 or ECOR38_cds_3642
   Rhea 14729, 14730; KEGG R01068; MetaNetX MNXR99459

12. Triose-phosphate isomerase (TPI), EC 5.3.1.1
   Dihydroxyacetone phosphate <=> Glyceraldehyde 3-phosphate  (cytosol)
   Genes: ECOR38_cds_2116
   Rhea 18585, 18586; KEGG R01015; MetaNetX MNXR104918

13. Glyceraldehyde-3-phosphate dehydrogenase (GAPD), EC 1.2.1.12, 1.2.1.59
   Glyceraldehyde 3-phosphate + NAD+ + Phosphate <=> 3-Phospho-D-glyceroyl phosphate + H+ + NADH  (cytosol)
   Genes: ECOR38_cds_0243 or ECOR38_cds_3281
   Rhea 10300, 10301; KEGG R01061; MetaNetX MNXR100040

14. Glyceraldehyde-3-phosphate dehydrogenase (NAD(P)+) (phosphorylating) (GAPDi_nadp), EC 1.2.1.13, 1.2.1.59
   3-Phospho-D-glyceroyl phosphate + H+ + NADPH => Glyceraldehyde 3-phosphate + NADP+ + Phosphate  (cytosol)
   Genes: ECOR38_cds_3281
   Rhea 10296, 10297; KEGG R01063; MetaNetX MNXR100041

15. Phosphoglycerate kinase (PGK), EC 2.7.2.3
   3-Phospho-D-glycerate + ATP <=> 3-Phospho-D-glyceroyl phosphate + ADP  (cytosol)
   Genes: ECOR38_cds_2350
   Rhea 14801, 14802; KEGG R01512; MetaNetX MNXR102538

16. Phosphofructokinase (PFK), EC 2.7.1.11
   ATP + D-Fructose 6-phosphate => ADP + D-Fructose 1,6-bisphosphate + H+  (cytosol)
   Genes: ECOR38_cds_0300 or ECOR38_cds_2119
   Rhea 16109, 16110; MetaNetX MNXR102507

17. Fructose-bisphosphatase (FBP), EC 3.1.3.11
   D-Fructose 1,6-bisphosphate + H2O => D-Fructose 6-phosphate + Phosphate  (cytosol)
   Genes: ECOR38_cds_1268 or ECOR38_cds_2110 or ECOR38_cds_2360 or ECOR38_cds_3017
   Rhea 11064, 11065; MetaNetX MNXR99465

18. Glucose-1-phosphatase (G1PPpp), EC 3.1.3.10
   D-Glucose 1-phosphate + H2O => D-Glucose + Phosphate  (periplasm)
   Genes: ECOR38_cds_0562 or ECOR38_cds_3528 or ECOR38_cds_4586
   Rhea 19933, 19934; KEGG R00304; MetaNetX MNXR99844

19. Glucose-1-phosphate adenylyltransferase (GLGC), EC 2.7.7.27
   ATP + D-Glucose 1-phosphate + H+ => ADPglucose + Diphosphate  (cytosol)
   Genes: ECOR38_cds_0907
   Rhea 12120, 12121; KEGG R00948; MetaNetX MNXR100243

20. Phosphoglycerate mutase (PGM), EC 5.4.2.1, 5.4.2.11, 5.4.2.12
   D-Glycerate 2-phosphate <=> 3-Phospho-D-glycerate  (cytosol)
   Genes: ECOR38_cds_1849 or ECOR38_cds_2766 or ECOR38_cds_4526
   Rhea 15901, 15902; KEGG R01518; MetaNetX MNXR102547

21. 1,4-alpha-glucan branching enzyme (glycogen -> bglycogen) (GLBRAN2), EC 2.4.1.18
   Glycogen C6H10O5 => Branching glycogen  (cytosol)
   Genes: ECOR38_cds_0905
   MetaNetX MNXR100155

22. Glycogen debranching enzyme (bglycogen -> glycogen) (GLDBRAN2), EC 2.4.1.18
   Branching glycogen => Glycogen C6H10O5  (cytosol)
   Genes: ECOR38_cds_0906
   MetaNetX MNXR100155

Genes: ECOR38_cds_3138, ECOR38_cds_2082, ECOR38_cds_2224, ECOR38_cds_0249, ECOR38_cds_2349, ECOR38_cds_3223, ECOR38_cds_3641, ECOR38_cds_3642, ECOR38_cds_1268, ECOR38_cds_2110, ECOR38_cds_2360, ECOR38_cds_3017, ECOR38_cds_2156, ECOR38_cds_2536, ECOR38_cds_0562, ECOR38_cds_3528, ECOR38_cds_4586, ECOR38_cds_2227, ECOR38_cds_3011, ECOR38_cds_2162, ECOR38_cds_0243, ECOR38_cds_3281, ECOR38_cds_0905, ECOR38_cds_0906, ECOR38_cds_0907, ECOR38_cds_0737, ECOR38_cds_2811, ECOR38_cds_3681, ECOR38_cds_3951, ECOR38_cds_1425, ECOR38_cds_1427, ECOR38_cds_1426, ECOR38_cds_0300, ECOR38_cds_2119, ECOR38_cds_1705, ECOR38_cds_2350, ECOR38_cds_1849, ECOR38_cds_2766, ECOR38_cds_4526, ECOR38_cds_0322, ECOR38_cds_0162, ECOR38_cds_0353, ECOR38_cds_0479, ECOR38_cds_2116